One subsystem of Path2Models BMID000000142108, a genome-scale metabolic model of Bacteroides xylanisolvens XB1A: 18 reactions and 14 genes.
The model assigns no subsystems; reactions are grouped by the KEGG pathway of their KEGG reaction, so a group may be only a fragment of its pathway. Arrows are two-way because the pipeline did not curate directions.

- H(+) + 2 pyruvate <-> CO(2) + 2-acetyllactate in the intracellular. pyruvate:pyruvate acetaldehydetransferase (decarboxylating) (EC 2.2.1.6, 4.1.3.18), encoded by BXY_12250 or BXY_12260.
- H(+) + 2-acetyllactate + NADPH <-> NADP(+) + 2,3-dihydroxy-3-methylbutanoate in the intracellular. 2,3-Dihydroxy-3-methylbutanoate:NADP+ oxidoreductase (isomerizing) (EC 1.1.1.86), encoded by BXY_12280.
- 2,3-dihydroxy-3-methylbutanoate <-> H2O + 3-methyl-2-oxobutanoate in the intracellular. 2,3-Dihydroxy-3-methylbutanoate hydro-lyase (EC 4.2.1.9), encoded by BXY_12240.
- 3-methyl-2-oxobutanoate + L-glutamate <-> L-valine zwitterion + 2-oxoglutarate in the intracellular. L-Valine:2-oxoglutarate aminotransferase (EC 2.6.1.42, 2.6.1.6), encoded by BXY_30060.
- (6R)-5,10-methylenetetrahydrofolate + H2O + 3-methyl-2-oxobutanoate <-> (6S)-5,6,7,8-tetrahydrofolate + 2-dehydropantoate in the intracellular. 5,10-Methylenetetrahydrofolate:3-methyl-2-oxobutanoate hydroxymethyltransferase (EC 2.1.2.11), encoded by BXY_02530.
- H(+) + NADPH + 2-dehydropantoate <-> NADP(+) + (R)-pantoate in the intracellular. (R)-Pantoate:NADP+ 2-oxidoreductase (EC 1.1.1.169), encoded by BXY_22360.
- H(+) + diphosphate(3-) + AMP + (R)-pantothenate <-> beta-alanine zwitterion + ATP + (R)-pantoate in the intracellular. (R)-Pantoate:beta-alanine ligase (AMP-forming) (EC 6.3.2.1), encoded by BXY_34220.
- H(+) + L-aspartate(1-) <-> CO(2) + beta-alanine zwitterion in the intracellular. L-aspartate 1-carboxy-lyase (beta-alanine-forming) (EC 4.1.1.11, 4.1.1.15), encoded by BXY_16740 or BXY_34230.
- H2O + (R)-pantothenate <-> beta-alanine zwitterion + (R)-pantoate in the intracellular. Pantothenate amidohydrolase (EC 3.5.1.22), encoded by BXY_34220.
- H(+) + N-[(R)-4-phosphonatopantothenoyl]-L-cysteinate <-> CO(2) + D-pantetheine 4'-phosphate in the intracellular. N-[(R)-4'-Phosphopantothenoyl]-L-cysteine carboxy-lyase (EC 4.1.1.36), encoded by BXY_43330.
- H(+) + D-pantetheine 4'-phosphate + ADP <-> pantetheine + ATP in the intracellular. ATP:pantothenate 4'-phosphotransferase (EC 2.7.1.33, 2.7.1.34), encoded by BXY_35010.
- H(+) + ATP + D-pantetheine 4'-phosphate <-> diphosphate(3-) + 3'-dephospho-CoA(2-) in the intracellular. ATP:pantetheine-4'-phosphate adenylyltransferase (EC 2.7.7.3), encoded by BXY_21260.
- H(+) + CoA + ADP <-> ATP + 3'-dephospho-CoA(2-) in the intracellular. ATP:dephospho-CoA 3'-phosphotransferase (EC 2.7.1.24), encoded by BXY_37050.
- H2O + 3'-dephospho-CoA(2-) <-> 2 H(+) + AMP + D-pantetheine 4'-phosphate in the intracellular. Dephospho-CoA nucleotidohydrolase (EC 3.6.1.9), encoded by BXY_21260.
- H(+) + diphosphate(3-) + AMP + N-[(R)-4-phosphonatopantothenoyl]-L-cysteinate <-> ATP + (R)-4'-phosphopantothenate + L-cysteine zwitterion in the intracellular. (R)-4'-Phosphopantothenate:L-cysteine ligase (EC 6.3.2.5), encoded by BXY_43330.
- (R)-4'-phosphopantothenate + L-cysteine zwitterion + CTP(3-) <-> H(+) + diphosphate(3-) + CMP + N-[(R)-4-phosphonatopantothenoyl]-L-cysteinate in the intracellular. (R)-4'-Phosphopantothenate:L-cysteine ligase (EC 6.3.2.5), encoded by BXY_43330.
- H(+) + N-[(R)-4-phosphonatopantothenoyl]-L-cysteinate + ADP <-> ATP + N-[(R)-pantothenoyl]-L-cysteinate in the intracellular. ATP:pantothenate 4'-phosphotransferase (EC 2.7.1.33), encoded by BXY_35010.
- H(+) + (R)-4'-phosphopantothenate + ADP <-> ATP + (R)-pantothenate in the intracellular. ATP:pantothenate 4'-phosphotransferase (EC 2.7.1.33), encoded by BXY_35010.

Genes: BXY_30060, BXY_12240, BXY_12250, BXY_12260, BXY_34220, BXY_16740, BXY_34230, BXY_37050, BXY_35010, BXY_43330, BXY_22360, BXY_02530, BXY_12280, BXY_21260

Subsystem: Pantothenate and CoA biosynthesis